AGORA 1.03 Clostridium difficile NAP08: Lysine metabolism
Organism: Clostridium difficile NAP08
12 reactions and 17 genes.

reaction | equation | compartment | EC | gene rule | PMID
6-Amino-2-oxohexanoate cyclation | 6-amino-2-oxohexanoic acid <=> 1-piperideine-2-carboxylate + H2O | cytosol | - | - | -
N-acetyl-L,L-diaminopimelate deacetylase irreversible | H2O + N6-Acetyl-LL-2,6-diaminoheptanedioate => LL-2,6-Diaminoheptanedioate + acetate | cytosol | - | 525259.3.peg.1345 or 525259.3.peg.1566 or 525259.3.peg.2785 or 525259.3.peg.3097 or 525259.3.peg.50 | -
diaminopimelate epimerase | LL-2,6-Diaminoheptanedioate <=> meso-2,6-Diaminoheptanedioate | cytosol | 5.1.1.7 | 525259.3.peg.738 | -
diaminopimelate decarboxylase | meso-2,6-Diaminoheptanedioate + H+ => CO2 + L-lysinium(1+) | cytosol | 4.1.1.20 | 525259.3.peg.188 | -
Lysine 2,3-aminomutase (EC 5.4.3.2) | L-lysinium(1+) <=> (3S)-3,6-Diaminohexanoate | cytosol | 5.4.3.2 | 525259.3.peg.1078 | -
lysine decarboxylase | H+ + L-lysinium(1+) => 1,5-Diaminopentane + CO2 | cytosol | 4.1.1.18 | 525259.3.peg.1915 or 525259.3.peg.3578 | -
dihydrodipicolinate synthase | L-Aspartate 4-semialdehyde + pyruvate => 2,3-Dihydrodipicolinate + 2 H2O + H+ | cytosol | - | 525259.3.peg.1240 or 525259.3.peg.1562 or 525259.3.peg.1564 or 525259.3.peg.3094 | -
dihydrodipicolinate reductase (NADPH) | 2,3-Dihydrodipicolinate + H+ + NADPH => NADP+ + 2,3,4,5-Tetrahydrodipicolinate | cytosol | 1.3.1.26 | 525259.3.peg.1558 or 525259.3.peg.1561 | -
L,L-diaminopimelate aminotransferase (irreversible) | L-glutamate(1-) + H2O + H+ + 2,3,4,5-Tetrahydrodipicolinate => LL-2,6-Diaminoheptanedioate + 2-Oxoglutarate | cytosol | - | - | -
Acetyl-L,L-diaminopimelate aminotransferase | 2-Oxoglutarate + N6-Acetyl-LL-2,6-diaminoheptanedioate <=> N Acetyl L 2 amino 6 oxopimelate + L-glutamate(1-) | cytosol | - | - | -
homocitrate synthase | Acetyl-CoA + 2-Oxoglutarate + H2O => CoA + H+ + Homocitrate | cytosol | - | 525259.3.peg.1862 | -
L-2-Amino-6-oxopimelate conversion to 2,3,4,5-Tetrahydrodipicolinate (spontaneous) | L-2-Amino-6-oxopimelate => H2O + H+ + 2,3,4,5-Tetrahydrodipicolinate | cytosol | - | - | -